AGORA2 Acinetobacter sp WC 323: Purine synthesis
Organism: Acinetobacter sp WC 323
12 reactions and 12 genes.

reaction | equation | compartment | EC | gene rule | PMID
adenylsuccinate lyase | N6-(1,2-Dicarboxyethyl)-AMP ⇌ AMP + Fumarate | cytosol | 4.3.2.2 | ACINWC323_RS09740 | -
adenylosuccinate lyase | (S)-2-[5-Amino-1-(5-phospho-D-ribosyl)imidazole-4-carboxamido]succinate ⇌ 5-Amino-1-(5-Phospho-D-ribosyl)imidazole-4-carboxamide + Fumarate | cytosol | 4.3.2.2 | ACINWC323_RS09740 | -
Phosphoribosylaminoimidazolecarboxamide Formyltransferase | 10-Formyltetrahydrofolate + 5-Amino-1-(5-Phospho-D-ribosyl)imidazole-4-carboxamide ⇌ 5-Formamido-1-(5-phospho-D-ribosyl)imidazole-4-carboxamide + 5,6,7,8-Tetrahydrofolate | cytosol | 2.1.2.3 | 903918.3.2912_12.peg | -
IMP Cyclohydrolase | H2O + IMP ⇌ 5-Formamido-1-(5-phospho-D-ribosyl)imidazole-4-carboxamide | cytosol | 2.1.2.3, 3.5.4.10 | 903918.3.2912_12.peg | -
Glutamine Phosphoribosyldiphosphate Amidotransferase | L-glutamine + H2O + 5-Phospho-alpha-D-ribose 1-diphosphate → L-glutamate + Diphosphate + 5-Phospho-beta-D-ribosylamine | cytosol | 2.4.2.14 | 903918.3.592.peg | -
phosphoribosylglycinamide synthetase | ATP + Glycine + 5-Phospho-beta-D-ribosylamine → ADP + N1-(5-Phospho-D-ribosyl)glycinamide + H+ + phosphate | cytosol | 6.3.4.13 | 903918.3.2913.peg | -
phosphoribosylglycinamide formyltransferase, irreversible | 10-Formyltetrahydrofolate + N1-(5-Phospho-D-ribosyl)glycinamide → N2-Formyl-N1-(5-phospho-D-ribosyl)glycinamide + H+ + 5,6,7,8-Tetrahydrofolate | cytosol | 2.1.2.2 | 903918.3.2992_3.peg or 903918.3.3324_4.peg | -
Phosphoribosylformylglycinamidine Synthase | ATP + N2-Formyl-N1-(5-phospho-D-ribosyl)glycinamide + L-glutamine + H2O → ADP + 2-(Formamido)-N1-(5-phospho-D-ribosyl)acetamidine + L-glutamate + H+ + phosphate | cytosol | 6.3.5.3 | 903918.3.2968_5_6.peg or 903918.3.2968_5_6.peg | -
phosphoribosylaminoimidazole synthase | ATP + 2-(Formamido)-N1-(5-phospho-D-ribosyl)acetamidine → ADP + 5-amino-1-(5-phospho-D-ribosyl)imidazole + 2 H+ + phosphate | cytosol | 6.3.3.1 | 903918.3.2991_8.peg | -
Phosphoribosylaminoimidazole carboxylase | 5-amino-1-(5-phospho-D-ribosyl)imidazole + ATP + Bicarbonate → 5-amino-1-(5-phospho-D-ribosyl)imidazole-4-carboxylate + ADP + H+ + phosphate | cytosol | 4.1.1.21 | 903918.3.65_9.peg or 903918.3.66_22.peg | -
phosphoribosylaminoimidazolesuccinocarboxamide synthase | 5-amino-1-(5-phospho-D-ribosyl)imidazole-4-carboxylate + L-aspartate + ATP → (S)-2-[5-Amino-1-(5-phospho-D-ribosyl)imidazole-4-carboxamido]succinate + ADP + H+ + phosphate | cytosol | 6.3.2.6 | 903918.3.641_10.peg | -
GAR transformylase-T | ATP + Formate + N1-(5-Phospho-D-ribosyl)glycinamide → ADP + N2-Formyl-N1-(5-phospho-D-ribosyl)glycinamide + H+ + phosphate | cytosol | 2.1.2.- | ACINWC323_RS02350 | -